One subsystem of AGORA2 Klebsiella pneumoniae NTUH K2044, a genome-scale metabolic model of Klebsiella pneumoniae NTUH K2044, version 2.01: 14 reactions and 26 genes.
Reactions are grouped by the subsystem they have in other AGORA2 strains.

- L-alanine + glyoxylate → Glycine + Pyruvate in the cytoplasm. Alanine glyoxylate aminotransferase (irreversible) (EC 2.6.1.44), encoded by KP1_RS13100 and KP1_RS13100.
- L-alanine ⇌ D-alanine in the cytoplasm. Alanine Racemase (EC 5.1.1.1), encoded by 484021.4.265.peg or 484021.4.2999.peg.
- 2 D-alanine + ATP → ADP + D-Alanyl-D-alanine + proton + hydrogenphosphate in the cytoplasm. D-alanine--D-alanine ligase (EC 6.3.2.4), no gene assigned.
- D-alanine + Flavin adenine dinucleotide oxidized + Water → Flavin adenine dinucleotide reduced + Ammonium + Pyruvate in the cytoplasm. D-Amino acid dehydrogenase (EC 1.4.99.1), encoded by KP1_RS15290 or KP1_RS15985 or WP_004175465.1.
- N-acetyl-L-aspartate(2-) + Water → Acetate + L-aspartate in the cytoplasm. N-Acetyl-L-Aspartate Amidohydrolase (EC 3.5.1.15), encoded by WP_002898927.1.
- L-aspartate + ATP + L-citrulline → AMP + N(omega)-(L-Arginino)succinate + proton + Diphosphate in the cytoplasm. Argininosuccinate Synthase (EC 6.3.4.5), encoded by 484021.4.4286_23.peg.
- N(omega)-(L-Arginino)succinate ⇌ L-arginine + Fumarate in the cytoplasm. Argininosuccinate Lyase (EC 4.3.2.1), encoded by 484021.4.101_26.peg or 484021.4.1880_25.peg.
- L-aspartate + ATP + L-glutamine + Water → AMP + L-asparagine + L-glutamate + proton + Diphosphate in the cytoplasm. Asparagine Synthase (Glutamine-Hydrolysing) (EC 6.3.5.4), encoded by 484021.4.1433_11.peg.
- L-aspartate + ATP + Ammonium ⇌ ADP + L-asparagine + proton + hydrogenphosphate in the cytoplasm. L Aspartate ammonia ligase ADP forming, encoded by KP1_RS21910.
- L-asparagine + proton + Hydroxylamine ⇌ L-Aspartylhydroxamate + Ammonium in the cytoplasm. L-Asparagine:hydroxylamine gamma-aspartyltransferase, encoded by WP_004147414.1 or WP_002894943.1.
- L-asparagine + Water → L-aspartate + Ammonium in the cytoplasm. L-Asparagine Amidohydrolase / Cyanoamino Acid Metabolism / Nitrogen Metabolism Ec:3.5.1.1 Ec:3.5.1.38, encoded by 484021.4.1946_16.peg.
- L-aspartate + ATP + Ammonium → AMP + L-asparagine + proton + Diphosphate in the cytoplasm. asparagine synthetase (EC 6.3.1.1), encoded by 484021.4.3.peg.
- L-aspartate → Fumarate + Ammonium in the cytoplasm. L-aspartase (EC 4.3.1.1), encoded by KP1_RS01980 or WP_012737195.1.
- 2-Oxoglutarate + L-aspartate ⇌ L-glutamate + Oxaloacetate in the cytoplasm. Aspartate Transaminase (EC 2.6.1.1), encoded by 484021.4.1125.peg or 484021.4.1143.peg or 484021.4.1311.peg or 484021.4.1312.peg or 484021.4.1689.peg or 484021.4.2125.peg or 484021.4.2623.peg or 484021.4.3737.peg.

Subsystem: Alanine and aspartate metabolism